AGORA2 Salmonella enterica subsp enterica serovar Agona str 66 F 99: NAD metabolism
Organism: Salmonella enterica subsp enterica serovar Agona str 66 F 99
22 reactions and 31 genes.

1. L-aspartate oxidase, EC 1.4.3.16
   L-aspartate + H2O + O2 → Hydrogen peroxide + Ammonium + Oxaloacetate  (cytosol)
   Genes: SA66_RS08905 or WP_000989185.1

2. L-aspartate oxidase, EC 1.4.3.16
   L-aspartate + Fumarate → H+ + Iminoaspartate + Succinate  (cytosol)

3. quinolinate synthase, EC 4.1.99.-
   Dihydroxyacetone phosphate + Iminoaspartate → 2 H2O + phosphate + quinolinate(2-)  (cytosol)
   Genes: 1265634.3.3022.peg

4. Nicotinate-Nucleotide Diphosphorylase (Carboxylating), EC 2.4.2.19
   2 H+ + 5-Phospho-alpha-D-ribose 1-diphosphate + quinolinate(2-) → CO2 + Nicotinate D-ribonucleotide + Diphosphate  (cytosol)
   Genes: 1265634.3.584.peg

5. Nicotinate-Nucleotide Adenylyltransferase, EC 2.7.7.1, 2.7.7.18
   ATP + H+ + Nicotinate D-ribonucleotide → Deamino-NAD+ + Diphosphate  (cytosol)
   Genes: 1265634.3.1874_4.peg

6. NAD synthase (nh3), EC 6.3.1.5, 6.3.5.1
   ATP + Deamino-NAD+ + Ammonium → AMP + H+ + NAD+ + Diphosphate  (cytosol)
   Genes: 1265634.3.4159.peg

7. NAD Synthase (Glutamine-Hydrolysing), EC 6.3.5.1
   ATP + Deamino-NAD+ + L-glutamine + H2O → AMP + L-glutamate + H+ + NAD+ + Diphosphate  (cytosol)
   Genes: WP_000970051.1

8. Deamino-NAD+ Nucleotidohydrolase, EC 3.6.1.9
   Deamino-NAD+ + H2O ⇌ AMP + 2 H+ + Nicotinate D-ribonucleotide  (cytosol)
   Genes: WP_010835547.1

9. Nicotinate-nucleotide dimethylbenzimidazole phosphoribosyltransferase, EC 2.4.2.21
   5,6-Dimethylbenzimidazole + Nicotinate D-ribonucleotide → N1-(5-Phospho-alpha-D-ribosyl)-5,6-dimethylbenzimidazole + H+ + Nicotinate  (cytosol)
   Genes: SA66_RS12540 or WP_001193986.1

10. NAPRTase, EC 2.4.2.11
   H+ + Nicotinate + 5-Phospho-alpha-D-ribose 1-diphosphate → Nicotinate D-ribonucleotide + Diphosphate  (cytosol)
   Genes: WP_000191407.1 or SA66_RS11105

11. Nicotinate D-Ribonucleotide Phosphohydrolase, EC 3.1.3.-, 3.1.3.5
   H2O + Nicotinate D-ribonucleotide → Nicotinate D-ribonucleoside + phosphate  (cytosol)
   Genes: SA66_RS09825 or SA66_RS14085 or SA66_RS16950

12. nucleotide phosphatase, EC 2.4.2.1
   H+ + Nicotinate + alpha-D-Ribose 1-phosphate ⇌ Nicotinate D-ribonucleoside + phosphate  (cytosol)
   Genes: SA66_RS16630 or (WP_001119748.1 or WP_000224864.1)

13. L-aspartate oxidase, EC 1.4.3.16
   L-aspartate + O2 → Hydrogen peroxide + H+ + Iminoaspartate  (cytosol)
   Genes: 1265634.3.1831.peg

14. NAD diphosphatase, EC 3.6.1.22, 3.6.1.9
   H2O + NAD+ → AMP + 2 H+ + NMN  (cytosol)
   Genes: WP_010835547.1

15. nicotinamide-nucleotide adenylyltransferase, EC 2.7.7.1, 2.7.7.18
   ATP + H+ + NMN → NAD+ + Diphosphate  (cytosol)
   Genes: SA66_RS16680 or SA66_RS09115

16. NMN phosphatase, EC 3.1.3.2
   ADP + H+ + NMN → ATP + N-Ribosylnicotinamide  (cytosol)
   Genes: SA66_RS16680 or SA66_RS17010

17. Purine-Nucleoside Phosphorylase, EC 2.4.2.-, 2.4.2.1
   phosphate + N-Ribosylnicotinamide ⇌ H+ + Nicotinamide + alpha-D-Ribose 1-phosphate  (cytosol)
   Genes: SA66_RS16630 or SA66_RS22400 or (WP_000224864.1 or WP_001119748.1)

18. nicotinamidase, EC 3.5.1.19
   H2O + Nicotinamide → Nicotinate + Ammonium  (cytosol)
   Genes: SA66_RS20040

19. NAD Kinase, EC 2.7.1.23
   ATP + NAD+ → ADP + H+ + NADP+  (cytosol)
   Genes: SA66_RS01690

20. NAD kinase (dTTP), EC 2.7.1.23
   dTTP + NAD+ → dTDP + H+ + NADP+  (cytosol)
   Genes: SA66_RS01690

21. NADP phosphatase, EC 3.1.3.-, 3.1.3.1, 3.1.3.2
   H2O + NADP+ → NAD+ + phosphate  (cytosol)
   Genes: WP_000830109.1

22. NAD(P) transhydrogenase (B-specific), EC 1.6.1.1
   NAD+ + NADPH ⇌ NADH + NADP+  (cytosol)
   Genes: (WP_001120791.1 or SA66_RS14155) or SA66_RS03025 or (WP_000014056.1 or SA66_RS03020)